Propanoate metabolism in Chlamydia psittaci Mat116
Subsystem of Path2Models BMID000000142561, a genome-scale metabolic model of Chlamydia psittaci Mat116. It holds 3 reactions and 6 genes.
The model assigns no subsystems; reactions are grouped by the KEGG pathway of their KEGG reaction, so a group may be only a fragment of its pathway. Arrows are two-way because the pipeline did not curate directions.

1. Acetyl-CoA:carbon-dioxide ligase (ADP-forming), EC 6.4.1.2
   H(+) + malonyl-CoA(5-) + ADP + phosphate <-> acetyl-CoA(4-) + ATP + bicarbonate  (intracellular)
   Genes: AO9_01815 or AO9_01975 or AO9_02880 or AO9_02885

2. Succinate:CoA ligase (ADP-forming), EC 6.2.1.4, 6.2.1.5
   ADP + phosphate + succinyl-CoA(5-) <-> CoA + succinate(2-) + ATP  (intracellular)
   Genes: AO9_04025 or AO9_04030

3. Succinate:CoA ligase (GDP-forming), EC 6.2.1.4
   H(+) + CoA + succinate(2-) + GTP <-> GDP(2-) + phosphate + succinyl-CoA(5-)  (intracellular)
   Genes: AO9_04025 or AO9_04030